Biotin metabolism in Streptococcus mutans NFSM2
Subsystem of AGORA2 Streptococcus mutans NFSM2, a genome-scale metabolic model of Streptococcus mutans NFSM2, version 2.01. It holds 3 reactions and 5 genes.

1. 8-amino-7-oxononanoate synthase, EC 2.3.1.47
   L-alanine + H+ + Pimeloyl-CoA <=> 8-Amino-7-oxononanoate + CO2 + CoA  (cytosol)

2. adenosylmethionine-8-amino-7-oxononanoate transaminase, EC 2.6.1.62
   8-Amino-7-oxononanoate + S-Adenosyl-L-methionine <=> S-Adenosyl-4-methylthio-2-oxobutanoate + 7,8-Diaminononanoate  (cytosol)
   Genes: 857141.3.462.peg

3. biotin-carboxyl-carrier-protein:carbon-dioxide ligase (ADP-forming)
   Holocarboxylase (biotin covalent bound to Lys residue of apoC) + ATP + Bicarbonate => ADP + Carboxybiotin-carboxyl-carrier protein + H+ + phosphate  (cytosol)
   Genes: (unknown gene and SMU52_RS07365 and SMU52_RS07375 and SMU52_RS06665) or WP_002263391.1

Genes: 857141.3.462.peg, SMU52_RS07365, SMU52_RS07375, SMU52_RS06665, WP_002263391.1